Selenocompound metabolism - Acetobacter pasteurianus IFO 3283-12
KEGG pathway apg00450
Organism: Acetobacter pasteurianus IFO 3283-12 (Prokaryotes > Bacteria > Alphaproteobacteria > Acetobacter)
The steps and any description are KEGG's general ones. This genome's genes are matched to them by orthology.
Only part of this genome's gene assignments is listed here.
Class: Metabolism > Metabolism of other amino acids

## Reactions
- L-Selenocysteine => L-Alanine + Hydrogen selenide. L-Selenocysteine + Reduced acceptor <=> Hydrogen selenide + L-Alanine + Acceptor (R03599, EC 4.4.1.16). Catalysed by cysteine desulfurase / selenocysteine lyase: sufS (APA12_16590).
- Selenate => Adenylyl selenate. ATP + Selenate <=> Diphosphate + Adenylyl selenate (R04929, EC 2.7.7.4). Catalysed by bifunctional enzyme CysN/CysC: APA12_11630; sulfate adenylyltransferase subunit 2: APA12_11620.
- L-Selenocystathionine => Selenohomocysteine. L-Selenocystathionine + H2O <=> Selenohomocysteine + Ammonia + Pyruvate (R04941, EC 4.4.1.13). Catalysed by cysteine-S-conjugate beta-lyase: APA12_11930.
- Selenohomocysteine => L-Selenomethionine. Selenohomocysteine + 5-Methyltetrahydropteroyltri-L-glutamate <=> L-Selenomethionine + Tetrahydropteroyltri-L-glutamate (R09365, EC 2.1.1.13, 2.1.1.14). Catalysed by 5-methyltetrahydrofolate--homocysteine methyltransferase: APA12_24490; 5-methyltetrahydropteroyltriglutamate--homocysteine methyltransferase: APA12_42270.
- L-Selenomethionine => Selenomethionyl-tRNA(Met). ATP + L-Selenomethionine + tRNA(Met) <=> AMP + Diphosphate + Selenomethionyl-tRNA(Met) (R04773, EC 6.1.1.10). Catalysed by methionyl-tRNA synthetase: APA12_11470.
- Selenite => Hydrogen selenide. Hydrogen selenide + 3 NADP+ + 3 H2O <=> Selenite + 3 NADPH + 5 H+ (R03596, EC 1.8.1.9). Catalysed by thioredoxin reductase (NADPH): APA12_06240, APA12_16900.
- Methylselenic acid => Methaneselenol. 2 NADPH + 2 H+ + Methylselenic acid <=> 2 NADP+ + 2 H2O + Methaneselenol (R09372, EC 1.8.1.9). Catalysed by thioredoxin reductase (NADPH): APA12_06240, APA12_16900.
